Andres (Talon-Jost/SynCom): coumarins biosynthesis (engineered)
Organism: an organism or community that the file does not name
5 reactions and 5 genes.

reaction | equation | compartment | EC | gene rule | PMID
rxn00495_c0: L-phenylalanine ammonia-lyase (trans-cinnamate-forming) | L-Phenylalanine → NH3 + (E)-Cinnamate | cytosol | 4.3.1.23, 4.3.1.25 | gnl_DSMZ_unitig_0_quiver_consensus_2948280_2949755 or gnl_DSMZ_unitig_0_quiver_consensus_482733_484262 or gnl_DSMZ_unitig_0_quiver_consensus_556848_555454 | -
rxn00530_c0: L-tyrosine ammonia-lyase (trans-p-hydroxycinnamate-forming) | L-Tyrosine → NH3 + 4-Coumarate | cytosol | 4.3.1.23, 4.3.1.25 | gnl_DSMZ_unitig_0_quiver_consensus_2948280_2949755 or gnl_DSMZ_unitig_0_quiver_consensus_482733_484262 or gnl_DSMZ_unitig_0_quiver_consensus_556848_555454 | -
rxn01426_c0: S-Adenosyl-L-methionine:caffeoyl-CoA 3-O-methyltransferase | S-Adenosyl-L-methionine + Caffeoyl-CoA ⇌ H+ + S-Adenosyl-homocysteine + Feruloyl-CoA | cytosol | 2.1.1.104 | gnl_DSMZ_unitig_0_quiver_consensus_5098883_5098227 | -
rxn04432_c0: S-adenosyl-L-methionine:caffeoyl-CoA 3-O-methyltransferase | S-Adenosyl-L-methionine + 5-Hydroxyferuloyl-CoA ⇌ 2 H+ + S-Adenosyl-homocysteine + Sinapoyl-CoA | cytosol | 2.1.1.104 | gnl_DSMZ_unitig_0_quiver_consensus_5098883_5098227 | -
rxn01571_c0: Ferulate:CoA ligase (AMP-forming) | ATP + CoA + Ferulate → PPi + H+ + AMP + Feruloyl-CoA | cytosol | 6.2.1.34 | gnl_DSMZ_unitig_0_quiver_consensus_2866442_2868511 | -